Model_PtHT_1 (jdtibochab/sensitivityAnalysis): Fatty acid degradation, peroxisome
Organism: Phaeodactylum tricornutum CCAP 1055/1
170 reactions and 13 genes.

1. Long chain acyl-CoA synthetase (20:0) (FACOAL_C200_x)
   CoA + Arachidic acid + ATP => Arachidyl coenzyme A + AMP + Diphosphate  (peroxisome)
   Genes: ACL1 [PHATRDRAFT_17720]

2. Long chain acyl-CoA synthetase (20:4(5Z,8Z,11Z,14Z)) (FACOAL_C204_x)
   CoA + Arachidonic acid + ATP => C20:4-CoA + AMP + Diphosphate  (peroxisome)
   Genes: ACL1 [PHATRDRAFT_17720]

3. Long chain acyl-CoA synthetase (20:5(5Z,8Z,11Z,14Z,17Z)) (FACOAL_C205_x)
   CoA + Timnodonic acid C20:5, n-3 + ATP => Timnodonyl coenzyme A + AMP + Diphosphate  (peroxisome)
   Genes: ACL1 [PHATRDRAFT_17720]

4. Long chain acyl-CoA synthetase (22:0) (FACOAL_C220_x)
   CoA + Docosanoate (C22:0) + ATP => Docosanoyl-CoA + AMP + Diphosphate  (peroxisome)
   Genes: ACL1 [PHATRDRAFT_17720]

5. Long chain acyl-CoA synthetase (22:6(4Z,7Z,10Z,13Z,16Z,19Z)) (FACOAL_C226_x)
   CoA + Cervonic acid, C22:6 n-3 + ATP => Cervonyl coenzyme A + AMP + Diphosphate  (peroxisome)
   Genes: ACL1 [PHATRDRAFT_17720]

6. Long chain acyl-CoA synthetase (24:0) (FACOAL_C240_x)
   CoA + Lignoceric acid + ATP => Lignocericyl coenzyme A + AMP + Diphosphate  (peroxisome)
   Genes: ACL1 [PHATRDRAFT_17720]

7. Carnitine O acetyltransferase  reverse direction  peroxisomal (CSNATp), EC 2.3.1.7
   Acetyl-CoA + L-Carnitine => CoA + O Acetylcarnitine  (peroxisome)
   Genes: CAT2 [PHATRDRAFT_48078]

8. Carnitine acyltransferase (Octanoyl-CoA) (CATCOC_x)
   Octanoyl-CoA (n-C8:0CoA) + L-Carnitine => CoA + L-octanoylcarnitine  (peroxisome)
   Genes: CAT2 [PHATRDRAFT_48078]

9. Carnitine acyltransferase (5Z-octenoyl-CoA) (CATC5ZOC_x)
   (5Z)-octenoyl-CoA + L-Carnitine => CoA + (5Z)-octenoyl-l-carnitine  (peroxisome)
   Genes: CAT2 [PHATRDRAFT_48078]

10. Acyl-CoA dehydrogenase (18:0) (ACOADH180_m)
   FAD + Octadecanoyl-coa => FADH2 + Trans-Octadec-2-enoyl-CoA  (mitochondrion)
   Genes: PHATRDRAFT_11014 or PHATRDRAFT_25932

11. Enoyl-CoA hydratase (18:1)(2E) (ECH181_2E_m)
   H2O + Trans-Octadec-2-enoyl-CoA => (S)-3-Hydroxyoctadecanoyl-CoA  (mitochondrion)
   Genes: PHATRDRAFT_35240 or PHATRDRAFT_55192

12. 3-hydroxacyl-CoA dehydrogenase (18:0) (HADH180_m)
   NAD+ + (S)-3-Hydroxyoctadecanoyl-CoA => H+ + NADH + 3-Oxooctadecanoyl-CoA  (mitochondrion)
   Genes: PHATRDRAFT_35240 or HAD2 [PHATRDRAFT_39681] or HAD1 [PHATRDRAFT_41886]

13. Beta-ketoacyl CoA thiolase (18:0) (KAT180_m)
   CoA + 3-Oxooctadecanoyl-CoA => Acetyl-CoA + Palmitoyl-CoA (n-C16:0CoA)  (mitochondrion)
   Genes: PHATRDRAFT_28068 or PHATRDRAFT_45947

14. Acyl-CoA dehydrogenase (16:0) (ACOADH160_m)
   FAD + Palmitoyl-CoA (n-C16:0CoA) => FADH2 + Trans-Hexadec-2-enoyl-CoA  (mitochondrion)
   Genes: PHATRDRAFT_11014 or PHATRDRAFT_25932

15. Enoyl-CoA hydratase (C16:0) (ECOAH7m), EC 4.2.1.17, 4.2.1.74
   H2O + Trans-Hexadec-2-enoyl-CoA => (S)-3-Hydroxyhexadecanoyl-CoA  (mitochondrion)
   Genes: PHATRDRAFT_35240 or PHATRDRAFT_55192

16. 3-hydroxyacyl-CoA dehydrogenase (C16:0) (HACD7m), EC 1.1.1.211, 1.1.1.35
   NAD+ + (S)-3-Hydroxyhexadecanoyl-CoA => H+ + NADH + 3-Oxohexadecanoyl-CoA  (mitochondrion)
   Genes: PHATRDRAFT_35240 or HAD2 [PHATRDRAFT_39681] or HAD1 [PHATRDRAFT_41886]

17. Acetyl-CoA C-acyltransferase (C16:0) (ACACT7m), EC 2.3.1.155, 2.3.1.16, 2.3.1.9
   CoA + 3-Oxohexadecanoyl-CoA => Acetyl-CoA + Tetradecanoyl-CoA (n-C14:0CoA)  (mitochondrion)
   Genes: PHATRDRAFT_28068 or PHATRDRAFT_45947

18. Acyl-CoA dehydrogenase (14:0) (ACOADH140_m)
   FAD + Tetradecanoyl-CoA (n-C14:0CoA) => FADH2 + Trans-Tetradec-2-enoyl-CoA  (mitochondrion)
   Genes: PHATRDRAFT_11014 or PHATRDRAFT_25932

19. Enoyl-CoA hydratase (C14:0) (ECOAH6m), EC 4.2.1.17, 4.2.1.74
   H2O + Trans-Tetradec-2-enoyl-CoA => (S)-3-Hydroxytetradecanoyl-CoA  (mitochondrion)
   Genes: PHATRDRAFT_35240 or PHATRDRAFT_55192

20. 3-hydroxyacyl-CoA dehydrogenase (C14:0) (HACD6m), EC 1.1.1.211, 1.1.1.35
   NAD+ + (S)-3-Hydroxytetradecanoyl-CoA => H+ + NADH + 3-Oxotetradecanoyl-CoA  (mitochondrion)
   Genes: PHATRDRAFT_35240 or HAD2 [PHATRDRAFT_39681] or HAD1 [PHATRDRAFT_41886]

21. Acetyl-CoA C-acyltransferase (C14:0) (ACACT6m), EC 2.3.1.16, 2.3.1.9
   CoA + 3-Oxotetradecanoyl-CoA => Acetyl-CoA + Dodecanoyl-CoA (n-C12:0CoA)  (mitochondrion)
   Genes: PHATRDRAFT_28068 or PHATRDRAFT_45947

22. Acyl-CoA dehydrogenase (12:0) (ACOADH120_m)
   FAD + Dodecanoyl-CoA (n-C12:0CoA) => FADH2 + Trans-Dodec-2-enoyl-CoA  (mitochondrion)
   Genes: PHATRDRAFT_11014 or PHATRDRAFT_25932

23. Enoyl-CoA hydratase (C12:0) (ECOAH5m), EC 4.2.1.17, 4.2.1.74
   H2O + Trans-Dodec-2-enoyl-CoA => (S)-3-Hydroxydodecanoyl-CoA  (mitochondrion)
   Genes: PHATRDRAFT_35240 or PHATRDRAFT_55192

24. 3-hydroxyacyl-CoA dehydrogenase (C12:0) (HACD5m), EC 1.1.1.211, 1.1.1.35
   NAD+ + (S)-3-Hydroxydodecanoyl-CoA => H+ + NADH + 3-Oxododecanoyl-CoA  (mitochondrion)
   Genes: PHATRDRAFT_35240 or HAD2 [PHATRDRAFT_39681] or HAD1 [PHATRDRAFT_41886]

25. Acetyl-CoA C-acyltransferase (C12:0) (ACACT5m), EC 2.3.1.9
   CoA + 3-Oxododecanoyl-CoA => Acetyl-CoA + Decanoyl-CoA (n-C10:0CoA)  (mitochondrion)
   Genes: PHATRDRAFT_28068 or PHATRDRAFT_45947

26. Acyl-CoA dehydrogenase (10:0) (ACOADH100_m)
   FAD + Decanoyl-CoA (n-C10:0CoA) => FADH2 + Trans-Dec-2-enoyl-CoA  (mitochondrion)
   Genes: PHATRDRAFT_11014 or PHATRDRAFT_25932

27. Enoyl-CoA hydratase (C10:0) (ECOAH4m), EC 4.2.1.17, 4.2.1.74
   H2O + Trans-Dec-2-enoyl-CoA => (S)-3-Hydroxydecanoyl-CoA  (mitochondrion)
   Genes: PHATRDRAFT_35240 or PHATRDRAFT_55192

28. 3-hydroxyacyl-CoA dehydrogenase (C10:0) (HACD4m), EC 1.1.1.211, 1.1.1.35
   NAD+ + (S)-3-Hydroxydecanoyl-CoA => H+ + NADH + 3-Oxodecanoyl-CoA  (mitochondrion)
   Genes: PHATRDRAFT_35240 or HAD2 [PHATRDRAFT_39681] or HAD1 [PHATRDRAFT_41886]

29. Acetyl-CoA C-acyltransferase (C10:0) (ACACT4m), EC 2.3.1.16, 2.3.1.9
   CoA + 3-Oxodecanoyl-CoA => Acetyl-CoA + Octanoyl-CoA (n-C8:0CoA)  (mitochondrion)
   Genes: PHATRDRAFT_28068 or PHATRDRAFT_45947

30. Acyl-CoA dehydrogenase (8:0) (ACOADH80_m)
   FAD + Octanoyl-CoA (n-C8:0CoA) => FADH2 + Trans-Oct-2-enoyl-CoA  (mitochondrion)
   Genes: PHATRDRAFT_11014 or PHATRDRAFT_25932

31. Enoyl-CoA hydratase (C8:0) (ECOAH3m), EC 4.2.1.17, 4.2.1.74
   H2O + Trans-Oct-2-enoyl-CoA => (S)-3-Hydroxyoctanoyl-CoA  (mitochondrion)
   Genes: PHATRDRAFT_35240 or PHATRDRAFT_55192

32. 3-hydroxyacyl-CoA dehydrogenase (C8:0) (HACD3m), EC 1.1.1.211, 1.1.1.35
   NAD+ + (S)-3-Hydroxyoctanoyl-CoA => H+ + NADH + 3-Oxooctanoyl-CoA  (mitochondrion)
   Genes: PHATRDRAFT_35240 or HAD2 [PHATRDRAFT_39681] or HAD1 [PHATRDRAFT_41886]

33. Acetyl-CoA C-acyltransferase (C8:0) (ACACT3m), EC 2.3.1.9
   CoA + 3-Oxooctanoyl-CoA => Acetyl-CoA + Hexanoyl-CoA (n-C6:0CoA)  (mitochondrion)
   Genes: PHATRDRAFT_28068 or PHATRDRAFT_45947

34. Acyl-CoA dehydrogenase (6:0) (ACOADH60_m)
   FAD + Hexanoyl-CoA (n-C6:0CoA) => FADH2 + Trans-Hex-2-enoyl-CoA  (mitochondrion)
   Genes: PHATRDRAFT_11014 or PHATRDRAFT_25932

35. Enoyl-CoA hydratase (C6:0) (ECOAH2m), EC 4.2.1.17, 4.2.1.74
   H2O + Trans-Hex-2-enoyl-CoA => (S)-3-Hydroxyhexanoyl-CoA  (mitochondrion)
   Genes: PHATRDRAFT_35240 or PHATRDRAFT_55192

36. 3-hydroxyacyl-CoA dehydrogenase (C6:0) (HACD2m), EC 1.1.1.211, 1.1.1.35
   NAD+ + (S)-3-Hydroxyhexanoyl-CoA => H+ + NADH + 3-Oxohexanoyl-CoA  (mitochondrion)
   Genes: PHATRDRAFT_35240 or HAD2 [PHATRDRAFT_39681] or HAD1 [PHATRDRAFT_41886]

37. Acetyl-CoA C-acyltransferase (C6:0) (ACACT2m), EC 2.3.1.16, 2.3.1.9
   CoA + 3-Oxohexanoyl-CoA => Acetyl-CoA + Butanoyl-CoA  (mitochondrion)
   Genes: PHATRDRAFT_28068 or PHATRDRAFT_45947

38. Acyl-CoA dehydrogenase (18:1(9Z)) (ACOADH181_9Z_m)
   FAD + Octadecenoyl-CoA (n-C18:1CoA) => FADH2 + (2E,9Z)-octadecadienoyl-CoA  (mitochondrion)
   Genes: PHATRDRAFT_11014 or PHATRDRAFT_25932

39. Enoyl-CoA hydratase (18:2(2E,9Z)) (ECH182_2E9Z_m)
   H2O + (2E,9Z)-octadecadienoyl-CoA => 3-hydroxy-(9Z)-octadecenoyl-CoA  (mitochondrion)
   Genes: PHATRDRAFT_35240 or PHATRDRAFT_55192

40. 3-hydroxacyl-CoA dehydrogenase (18:1 3-hydroxy-(9Z)) (HADH181_3H9Z_m)
   NAD+ + 3-hydroxy-(9Z)-octadecenoyl-CoA => H+ + NADH + 3-oxo-(9Z)-octadecenoyl-CoA  (mitochondrion)
   Genes: PHATRDRAFT_35240 or HAD2 [PHATRDRAFT_39681] or HAD1 [PHATRDRAFT_41886]

41. Beta-ketoacyl CoA thiolase (18:1 3-oxo-(9Z)) (KAT181_3OXO9Z_m)
   CoA + 3-oxo-(9Z)-octadecenoyl-CoA => Acetyl-CoA + (7Z)-hexadecenoyl-CoA  (mitochondrion)
   Genes: PHATRDRAFT_28068 or PHATRDRAFT_45947

42. Acyl-CoA dehydrogenase (16:1(7Z)) (ACOADH161_7Z_m)
   FAD + (7Z)-hexadecenoyl-CoA => FADH2 + (2E,7Z)-hexadecadienoyl-CoA  (mitochondrion)
   Genes: PHATRDRAFT_11014 or PHATRDRAFT_25932

43. Enoyl-CoA hydratase (16:2(2E,7Z)) (ECH162_2E7Z_m)
   H2O + (2E,7Z)-hexadecadienoyl-CoA => 3-hydroxy-(7Z)-hexadecenoyl-CoA  (mitochondrion)
   Genes: PHATRDRAFT_35240 or PHATRDRAFT_55192

44. 3-hydroxacyl-CoA dehydrogenase (16:1 3-hydroxy-(7Z)) (HADH161_3H7Z_m)
   NAD+ + 3-hydroxy-(7Z)-hexadecenoyl-CoA => H+ + NADH + 3-oxo-(7Z)-hexadecenoyl-CoA  (mitochondrion)
   Genes: PHATRDRAFT_35240 or HAD2 [PHATRDRAFT_39681] or HAD1 [PHATRDRAFT_41886]

45. Beta-ketoacyl CoA thiolase (16:1 3-oxo-(7Z)) (KAT161_3OXO7Z_m)
   CoA + 3-oxo-(7Z)-hexadecenoyl-CoA => Acetyl-CoA + (5Z)-tetradecenoyl-CoA  (mitochondrion)
   Genes: PHATRDRAFT_28068 or PHATRDRAFT_45947

46. Acyl-CoA dehydrogenase (14:1(5Z)) (ACOADH141_5Z_m)
   FAD + (5Z)-tetradecenoyl-CoA => FADH2 + (2E,5Z)-tetradecadienoyl-CoA  (mitochondrion)
   Genes: PHATRDRAFT_11014 or PHATRDRAFT_25932

47. Enoyl-CoA hydratase (14:2(2E,5Z)) (ECH142_2E5Z_m)
   H2O + (2E,5Z)-tetradecadienoyl-CoA => 3-hydroxy-(5Z)-tetradecenoyl-CoA  (mitochondrion)
   Genes: PHATRDRAFT_35240 or PHATRDRAFT_55192

48. 3-hydroxacyl-CoA dehydrogenase (14:1 3-hydroxy-(5Z)) (HADH141_3H5Z_m)
   NAD+ + 3-hydroxy-(5Z)-tetradecenoyl-CoA => H+ + NADH + 3-oxo-(5Z)-tetradecenoyl-CoA  (mitochondrion)
   Genes: PHATRDRAFT_35240 or HAD2 [PHATRDRAFT_39681] or HAD1 [PHATRDRAFT_41886]

49. Beta-ketoacyl CoA thiolase (14:1 3-oxo-(5Z)) (KAT141_3OXO5Z_m)
   CoA + 3-oxo-(5Z)-tetradecenoyl-CoA => Acetyl-CoA + 3-dodecenoyl CoA  (mitochondrion)
   Genes: PHATRDRAFT_28068 or PHATRDRAFT_45947

50. Dodecenoyl-Coenzyme A delta isomerase (DCIm)
   3-dodecenoyl CoA => Trans-Dodec-2-enoyl-CoA  (mitochondrion)
   Genes: PHATRDRAFT_18064

51. Acyl-CoA dehydrogenase (18:2(9Z,12Z)) (ACOADH182_9Z12Z_m)
   FAD + Linoleic coenzyme A => FADH2 + (2E,9Z,12Z)-octadecatrienoyl-CoA  (mitochondrion)
   Genes: PHATRDRAFT_11014 or PHATRDRAFT_25932

52. Enoyl-CoA hydratase (18:3(2E,9Z,12Z)) (ECH183_2E9Z12Z_m)
   H2O + (2E,9Z,12Z)-octadecatrienoyl-CoA => 3-hydroxy-(9Z,12Z)-octadecadienoyl-CoA  (mitochondrion)
   Genes: PHATRDRAFT_35240 or PHATRDRAFT_55192

53. 3-hydroxacyl-CoA dehydrogenase (18:2 3-hydroxy-(9Z,12Z)) (HADH182_3H9Z12Z_m)
   NAD+ + 3-hydroxy-(9Z,12Z)-octadecadienoyl-CoA => H+ + NADH + 3-oxo-(9Z,12Z)-octadecadienoyl-CoA  (mitochondrion)
   Genes: PHATRDRAFT_35240 or HAD2 [PHATRDRAFT_39681] or HAD1 [PHATRDRAFT_41886]

54. Beta-ketoacyl CoA thiolase (18:2 3-oxo-(9Z,12Z)) (KAT182_3OXO9Z12Z_m)
   CoA + 3-oxo-(9Z,12Z)-octadecadienoyl-CoA => Acetyl-CoA + (7Z,10Z)-hexadecadienoyl-CoA  (mitochondrion)
   Genes: PHATRDRAFT_28068 or PHATRDRAFT_45947

55. Acyl-CoA dehydrogenase (16:2(7Z,10Z)) (ACOADH162_7Z10Z_m)
   FAD + (7Z,10Z)-hexadecadienoyl-CoA => FADH2 + (2E,7Z,10Z)-hexadecatrienoyl-CoA  (mitochondrion)
   Genes: PHATRDRAFT_11014 or PHATRDRAFT_25932

56. Enoyl-CoA hydratase (16:3(2E,7Z,10Z)) (ECH163_2E7Z10Z_m)
   H2O + (2E,7Z,10Z)-hexadecatrienoyl-CoA => 3-hydroxy-(7Z,10Z)-hexadecadienoyl-CoA  (mitochondrion)
   Genes: PHATRDRAFT_35240 or PHATRDRAFT_55192

57. 3-hydroxacyl-CoA dehydrogenase (16:2 3-hydroxy-(7Z,10Z)) (HADH162_3H7Z10Z_m)
   NAD+ + 3-hydroxy-(7Z,10Z)-hexadecadienoyl-CoA => H+ + NADH + 3-oxo-(7Z,10Z)-hexadecadienoyl-CoA  (mitochondrion)
   Genes: PHATRDRAFT_35240 or HAD2 [PHATRDRAFT_39681] or HAD1 [PHATRDRAFT_41886]

58. Beta-ketoacyl CoA thiolase (16:2 3-oxo-(7Z,10Z)) (KAT162_3OXO7Z10Z_m)
   CoA + 3-oxo-(7Z,10Z)-hexadecadienoyl-CoA => Acetyl-CoA + (5Z,8Z)-tetradecadienoyl-CoA  (mitochondrion)
   Genes: PHATRDRAFT_28068 or PHATRDRAFT_45947

59. Acyl-CoA dehydrogenase (14:2(5Z,8Z)) (ACOADH142_5Z8Z_m)
   FAD + (5Z,8Z)-tetradecadienoyl-CoA => FADH2 + (2E,5Z,8Z)-tetradecatrienoyl-CoA  (mitochondrion)
   Genes: PHATRDRAFT_11014 or PHATRDRAFT_25932

60. Enoyl-CoA hydratase (14:3(2E,5Z,8Z)) (ECH143_2E5Z8Z_m)
   H2O + (2E,5Z,8Z)-tetradecatrienoyl-CoA => 3-hydroxy-(5Z,8Z)-tetradecadienoyl-CoA  (mitochondrion)
   Genes: PHATRDRAFT_35240 or PHATRDRAFT_55192

61. 3-hydroxacyl-CoA dehydrogenase (14:2 3-hydroxy-(5Z,8Z)) (HADH142_3H5Z8Z_m)
   NAD+ + 3-hydroxy-(5Z,8Z)-tetradecadienoyl-CoA => H+ + NADH + 3-oxo-(5Z,8Z)-tetradecadienoyl-CoA  (mitochondrion)
   Genes: PHATRDRAFT_35240 or HAD2 [PHATRDRAFT_39681] or HAD1 [PHATRDRAFT_41886]

62. Beta-ketoacyl CoA thiolase (14:2 3-oxo-(5Z,8Z)) (KAT142_3OXO5Z8Z_m)
   CoA + 3-oxo-(5Z,8Z)-tetradecadienoyl-CoA => Acetyl-CoA + (3Z,6Z)-dodecadienoyl-CoA  (mitochondrion)
   Genes: PHATRDRAFT_28068 or PHATRDRAFT_45947

63. Delta-3(Z)-Delta-2(E)-enoyl-CoA isomerase (12:2(3Z,6Z)) (ECOAI122_3Z6Z_m)
   (3Z,6Z)-dodecadienoyl-CoA => (2E,6Z)-dodecadienoyl-CoA  (mitochondrion)
   Genes: PHATRDRAFT_18064

64. Enoyl-CoA hydratase (12:2(2E,6Z)) (ECH122_2E6Z_m)
   H2O + (2E,6Z)-dodecadienoyl-CoA => 3-hydroxy-(6Z)-dodecenoyl-CoA  (mitochondrion)
   Genes: PHATRDRAFT_35240 or PHATRDRAFT_55192

65. 3-hydroxacyl-CoA dehydrogenase (12:1 3-hydroxy-(6Z)) (HADH121_3H6Z_m)
   NAD+ + 3-hydroxy-(6Z)-dodecenoyl-CoA => H+ + NADH + 3-oxo-(6Z)-dodecenoyl-CoA  (mitochondrion)
   Genes: PHATRDRAFT_35240 or HAD2 [PHATRDRAFT_39681] or HAD1 [PHATRDRAFT_41886]

66. Beta-ketoacyl CoA thiolase (12:1 3-oxo-(6Z)) (KAT121_3OXO6Z_m)
   CoA + 3-oxo-(6Z)-dodecenoyl-CoA => Acetyl-CoA + (4Z)-decenoyl-CoA  (mitochondrion)
   Genes: PHATRDRAFT_28068 or PHATRDRAFT_45947

67. Acyl-CoA dehydrogenase (10:1(4Z)) (ACOADH101_4Z_m)
   FAD + (4Z)-decenoyl-CoA => FADH2 + (2E,4Z)-decadienoyl-CoA  (mitochondrion)
   Genes: PHATRDRAFT_11014 or PHATRDRAFT_25932

68. 2,4-dienoyl-CoA reductase (NADPH) (10:2(2E,4Z)) (DECOAR102_2E4Z_m)
   H+ + NADPH + (2E,4Z)-decadienoyl-CoA => NADP+ + (3E)-decenoyl-CoA  (mitochondrion)
   Genes: PHATRDRAFT_31367

69. Delta-3(Z)-Delta-2(E)-enoyl-CoA isomerase (10:1(3E)) (ECOAI101_3E_m)
   (3E)-decenoyl-CoA => Trans-Dec-2-enoyl-CoA  (mitochondrion)
   Genes: PHATRDRAFT_5527 or PHATRDRAFT_18064

70. Acyl-CoA dehydrogenase (18:3(6Z,9Z,12Z)) (ACOADH183_6Z9Z12Z_m)
   FAD + Gamma-linolenoyl-CoA => FADH2 + (2E,6Z,9Z,12Z)-octadecatetraenoyl-CoA  (mitochondrion)
   Genes: PHATRDRAFT_11014 or PHATRDRAFT_25932

71. Enoyl-CoA hydratase (18:4(2E,6Z,9Z,12Z)) (ECH184_2E6Z9Z12Z_m)
   H2O + (2E,6Z,9Z,12Z)-octadecatetraenoyl-CoA => 3-hydroxy-(6Z,9Z,12Z)-octadecatrienoyl-CoA  (mitochondrion)
   Genes: PHATRDRAFT_35240 or PHATRDRAFT_55192

72. 3-hydroxacyl-CoA dehydrogenase (18:3 3-hydroxy-(6Z,9Z,12Z)) (HADH183_3H6Z9Z12Z_m)
   NAD+ + 3-hydroxy-(6Z,9Z,12Z)-octadecatrienoyl-CoA => H+ + NADH + 3-oxo-(6Z,9Z,12Z)-octadecatrienoyl-CoA  (mitochondrion)
   Genes: PHATRDRAFT_35240 or HAD2 [PHATRDRAFT_39681] or HAD1 [PHATRDRAFT_41886]

73. Beta-ketoacyl CoA thiolase (18:3 3-oxo-(6Z,9Z,12Z)) (KAT183_3OXO6Z9Z12Z_m)
   CoA + 3-oxo-(6Z,9Z,12Z)-octadecatrienoyl-CoA => Acetyl-CoA + (4Z,7Z,10Z)-hexadecatrienoyl-CoA  (mitochondrion)
   Genes: PHATRDRAFT_28068 or PHATRDRAFT_45947

74. Acyl-CoA dehydrogenase (16:3(4Z,7Z,10Z)) (ACOADH163_4Z7Z10Z_m)
   FAD + (4Z,7Z,10Z)-hexadecatrienoyl-CoA => FADH2 + (2E,4Z,7Z,10Z)-hexadecatetraenoyl-CoA  (mitochondrion)
   Genes: PHATRDRAFT_11014 or PHATRDRAFT_25932

75. 2,4-dienoyl-CoA reductase (NADPH) (16:4(2E,4Z,7Z,10Z)) (DECOAR164_2E4Z7Z10Z_m)
   H+ + NADPH + (2E,4Z,7Z,10Z)-hexadecatetraenoyl-CoA => NADP+ + (3E,7Z,10Z)-hexadecatrienoyl-CoA  (mitochondrion)
   Genes: PHATRDRAFT_31367

76. Delta-3(Z)-Delta-2(E)-enoyl-CoA isomerase (16:3(3E,7Z,10Z)) (ECOAI163_3E7Z10Z_m)
   (3E,7Z,10Z)-hexadecatrienoyl-CoA => (2E,7Z,10Z)-hexadecatrienoyl-CoA  (mitochondrion)
   Genes: PHATRDRAFT_5527 or PHATRDRAFT_18064

77. Acyl-CoA dehydrogenase (18:3(9Z,12Z,15Z)) (ACOADH183_9Z12Z15Z_m)
   FAD + Alpha-Linolenoyl-CoA => FADH2 + (2E,9Z,12Z,15Z)-octadecatetraenoyl-CoA  (mitochondrion)
   Genes: PHATRDRAFT_11014 or PHATRDRAFT_25932

78. Enoyl-CoA hydratase (18:4(2E,9Z,12Z,15Z)) (ECH184_2E9Z12Z15Z_m)
   H2O + (2E,9Z,12Z,15Z)-octadecatetraenoyl-CoA => 3-hydroxy-(9Z,12Z,15Z)-octadecatrienoyl-CoA  (mitochondrion)
   Genes: PHATRDRAFT_35240 or PHATRDRAFT_55192

79. 3-hydroxacyl-CoA dehydrogenase (18:3 3-hydroxy-(9Z,12Z,15Z)) (HADH183_3H9Z12Z15Z_m)
   NAD+ + 3-hydroxy-(9Z,12Z,15Z)-octadecatrienoyl-CoA => H+ + NADH + 3-oxo-(9Z,12Z,15Z)-octadecatrienoyl-CoA  (mitochondrion)
   Genes: PHATRDRAFT_35240 or HAD2 [PHATRDRAFT_39681] or HAD1 [PHATRDRAFT_41886]

80. Beta-ketoacyl CoA thiolase (18:3 3-oxo-(9Z,12Z,15Z)) (KAT183_3OXO9Z12Z15Z_m)
   CoA + 3-oxo-(9Z,12Z,15Z)-octadecatrienoyl-CoA => Acetyl-CoA + (7Z,10Z,13Z)-hexadecatrienoyl-CoA  (mitochondrion)
   Genes: PHATRDRAFT_28068 or PHATRDRAFT_45947

81. Acyl-CoA dehydrogenase (16:3(7Z,10Z,13Z)) (ACOADH163_7Z10Z13Z_m)
   FAD + (7Z,10Z,13Z)-hexadecatrienoyl-CoA => FADH2 + (2E,7Z,10Z,13Z)-hexadecatetraenoyl-CoA  (mitochondrion)
   Genes: PHATRDRAFT_11014 or PHATRDRAFT_25932

82. Enoyl-CoA hydratase (16:4(2E,7Z,10Z,13Z)) (ECH164_2E7Z10Z13Z_m)
   H2O + (2E,7Z,10Z,13Z)-hexadecatetraenoyl-CoA => 3-hydroxy-(7Z,10Z,13Z)-hexadecatrienoyl-CoA  (mitochondrion)
   Genes: PHATRDRAFT_35240 or PHATRDRAFT_55192

83. 3-hydroxacyl-CoA dehydrogenase (16:3 3-hydroxy-(7Z,10Z,13Z)) (HADH163_3H7Z10Z13Z_m)
   NAD+ + 3-hydroxy-(7Z,10Z,13Z)-hexadecatrienoyl-CoA => H+ + NADH + 3-oxo-(7Z,10Z,13Z)-hexadecatrienoyl-CoA  (mitochondrion)
   Genes: PHATRDRAFT_35240 or HAD2 [PHATRDRAFT_39681] or HAD1 [PHATRDRAFT_41886]

84. Beta-ketoacyl CoA thiolase (16:3 3-oxo-(7Z,10Z,13Z)) (KAT163_3OXO7Z10Z13Z_m)
   CoA + 3-oxo-(7Z,10Z,13Z)-hexadecatrienoyl-CoA => Acetyl-CoA + (5Z,8Z,11Z)-tetradecatrienoyl-CoA  (mitochondrion)
   Genes: PHATRDRAFT_28068 or PHATRDRAFT_45947

85. Acyl-CoA dehydrogenase (14:3(5Z,8Z,11Z)) (ACOADH143_5Z8Z11Z_m)
   FAD + (5Z,8Z,11Z)-tetradecatrienoyl-CoA => FADH2 + (2E,5Z,8Z,11Z)-tetradecatetraenoyl-CoA  (mitochondrion)
   Genes: PHATRDRAFT_11014 or PHATRDRAFT_25932

86. Enoyl-CoA hydratase (14:4(2E,5Z,8Z,11Z)) (ECH144_2E5Z8Z11Z_m)
   H2O + (2E,5Z,8Z,11Z)-tetradecatetraenoyl-CoA => 3-hydroxy-(5Z,8Z,11Z)-tetradecatrienoyl-CoA  (mitochondrion)
   Genes: PHATRDRAFT_35240 or PHATRDRAFT_55192

87. 3-hydroxacyl-CoA dehydrogenase (14:3 3-hydroxy-(5Z,8Z,11Z)) (HADH143_3H5Z8Z11Z_m)
   NAD+ + 3-hydroxy-(5Z,8Z,11Z)-tetradecatrienoyl-CoA => H+ + NADH + 3-oxo-(5Z,8Z,11Z)-tetradecatrienoyl-CoA  (mitochondrion)
   Genes: PHATRDRAFT_35240 or HAD2 [PHATRDRAFT_39681] or HAD1 [PHATRDRAFT_41886]

88. Beta-ketoacyl CoA thiolase (14:3 3-oxo-(5Z,8Z,11Z)) (KAT143_3OXO5Z8Z11Z_m)
   CoA + 3-oxo-(5Z,8Z,11Z)-tetradecatrienoyl-CoA => Acetyl-CoA + (3Z,6Z,9Z)-dodecatrienoyl-CoA  (mitochondrion)
   Genes: PHATRDRAFT_28068 or PHATRDRAFT_45947

89. Delta-3(Z)-Delta-2(E)-enoyl-CoA isomerase (12:3(3Z,6Z,9Z)) (ECOAI123_3Z6Z9Z_m)
   (3Z,6Z,9Z)-dodecatrienoyl-CoA => (2E,6Z,9Z)-dodecatrienoyl-CoA  (mitochondrion)
   Genes: PHATRDRAFT_18064

90. Enoyl-CoA hydratase (12:3(2E,6Z,9Z)) (ECH123_2E6Z9Z_m)
   H2O + (2E,6Z,9Z)-dodecatrienoyl-CoA => 3-hydroxy-(6Z,9Z)-dodecadienoyl-CoA  (mitochondrion)
   Genes: PHATRDRAFT_35240 or PHATRDRAFT_55192

91. 3-hydroxacyl-CoA dehydrogenase (12:2 3-hydroxy-(6Z,9Z)) (HADH122_3H6Z9Z_m)
   NAD+ + 3-hydroxy-(6Z,9Z)-dodecadienoyl-CoA => H+ + NADH + 3-oxo-(6Z,9Z)-dodecadienoyl-CoA  (mitochondrion)
   Genes: PHATRDRAFT_35240 or HAD2 [PHATRDRAFT_39681] or HAD1 [PHATRDRAFT_41886]

92. Beta-ketoacyl CoA thiolase (12:2 3-oxo-(6Z,9Z)) (KAT122_3OXO6Z9Z_m)
   CoA + 3-oxo-(6Z,9Z)-dodecadienoyl-CoA => Acetyl-CoA + (4Z,7Z)-decadienoyl-CoA  (mitochondrion)
   Genes: PHATRDRAFT_28068 or PHATRDRAFT_45947

93. Acyl-CoA dehydrogenase (10:2(4Z,7Z)) (ACOADH102_4Z7Z_m)
   FAD + (4Z,7Z)-decadienoyl-CoA => FADH2 + (2E,4Z,7Z)-decatrienoyl-CoA  (mitochondrion)
   Genes: PHATRDRAFT_11014 or PHATRDRAFT_25932

94. 2,4-dienoyl-CoA reductase (NADPH) (10:3(2E,4Z,7Z)) (DECOAR103_2E4Z7Z_m)
   H+ + NADPH + (2E,4Z,7Z)-decatrienoyl-CoA => NADP+ + (3E,7Z)-decadienoyl-CoA  (mitochondrion)
   Genes: PHATRDRAFT_31367

95. Delta-3(Z)-Delta-2(E)-enoyl-CoA isomerase (10:2(3E,7Z)) (ECOAI102_3E7Z_m)
   (3E,7Z)-decadienoyl-CoA => (2E,7Z)-decadienoyl-CoA  (mitochondrion)
   Genes: PHATRDRAFT_5527 or PHATRDRAFT_18064

96. Enoyl-CoA hydratase (10:2(2E,7Z)) (ECH102_2E7Z_m)
   H2O + (2E,7Z)-decadienoyl-CoA => 3-hydroxy-(7Z)-decenoyl-CoA  (mitochondrion)
   Genes: PHATRDRAFT_35240 or PHATRDRAFT_55192

97. 3-hydroxacyl-CoA dehydrogenase (10:1 3-hydroxy-(7Z)) (HADH101_3H7Z_m)
   NAD+ + 3-hydroxy-(7Z)-decenoyl-CoA => H+ + NADH + 3-oxo-(7Z)-decenoyl-CoA  (mitochondrion)
   Genes: PHATRDRAFT_35240 or HAD2 [PHATRDRAFT_39681] or HAD1 [PHATRDRAFT_41886]

98. Beta-ketoacyl CoA thiolase (10:1 3-oxo-(7Z)) (KAT101_3OXO7Z_m)
   CoA + 3-oxo-(7Z)-decenoyl-CoA => Acetyl-CoA + (5Z)-octenoyl-CoA  (mitochondrion)
   Genes: PHATRDRAFT_28068 or PHATRDRAFT_45947

99. Acyl-CoA dehydrogenase (8:1(5Z)) (ACOADH81_5Z_m)
   FAD + (5Z)-octenoyl-CoA => FADH2 + (2E,5Z)-octadienoyl-CoA  (mitochondrion)
   Genes: PHATRDRAFT_11014 or PHATRDRAFT_25932

100. Enoyl-CoA hydratase (8:2(2E,5Z)) (ECH82_2E5Z_m)
   H2O + (2E,5Z)-octadienoyl-CoA => 3-hydroxy-(5Z)-octenoyl-CoA  (mitochondrion)
   Genes: PHATRDRAFT_35240 or PHATRDRAFT_55192

101. 3-hydroxacyl-CoA dehydrogenase (8:1 3-hydroxy-(5Z)) (HADH81_3H5Z_m)
   NAD+ + 3-hydroxy-(5Z)-octenoyl-CoA => H+ + NADH + 3-oxo-(5Z)-octenoyl-CoA  (mitochondrion)
   Genes: PHATRDRAFT_35240 or HAD2 [PHATRDRAFT_39681] or HAD1 [PHATRDRAFT_41886]

102. Beta-ketoacyl CoA thiolase (8:1 3-oxo-(5Z)) (KAT81_3OXO5Z_m)
   CoA + 3-oxo-(5Z)-octenoyl-CoA => Acetyl-CoA + (3Z)-hexenoyl-CoA  (mitochondrion)
   Genes: PHATRDRAFT_28068 or PHATRDRAFT_45947

103. Delta-3(Z)-Delta-2(E)-enoyl-CoA isomerase (6:1(3Z)) (ECOAI61_3Z_m)
   (3Z)-hexenoyl-CoA => Trans-Hex-2-enoyl-CoA  (mitochondrion)
   Genes: PHATRDRAFT_18064

104. Acyl-CoA dehydrogenase (16:1(9Z)) (ACOADH161_9Z_m)
   FAD + Hexadecenoyl-CoA (n-C16:1CoA) => FADH2 + (2E,9Z)-hexadecadienoyl-CoA  (mitochondrion)
   Genes: PHATRDRAFT_11014 or PHATRDRAFT_25932

105. Enoyl-CoA hydratase (16:2(2E,9Z)) (ECH162_2E9Z_m)
   H2O + (2E,9Z)-hexadecadienoyl-CoA => 3-hydroxy-(9Z)-hexadecenoyl-CoA  (mitochondrion)
   Genes: PHATRDRAFT_35240 or PHATRDRAFT_55192

106. 3-hydroxacyl-CoA dehydrogenase (16:1 3-hydroxy-(9Z)) (HADH161_3H9Z_m)
   NAD+ + 3-hydroxy-(9Z)-hexadecenoyl-CoA => H+ + NADH + 3-oxo-(9Z)-hexadecenoyl-CoA  (mitochondrion)
   Genes: PHATRDRAFT_35240 or HAD2 [PHATRDRAFT_39681] or HAD1 [PHATRDRAFT_41886]

107. Beta-ketoacyl CoA thiolase (16:1 3-oxo-(9Z)) (KAT161_3OXO9Z_m)
   CoA + 3-oxo-(9Z)-hexadecenoyl-CoA => Acetyl-CoA + (7Z)-tetradecenoyl-CoA  (mitochondrion)
   Genes: PHATRDRAFT_28068 or PHATRDRAFT_45947

108. Acyl-CoA dehydrogenase (14:1(7Z)) (ACOADH141_7Z_m)
   FAD + (7Z)-tetradecenoyl-CoA => FADH2 + (2E,7Z)-tetradecadienoyl-CoA  (mitochondrion)
   Genes: PHATRDRAFT_11014 or PHATRDRAFT_25932

109. Enoyl-CoA hydratase (14:2(2E,7Z)) (ECH142_2E7Z_m)
   H2O + (2E,7Z)-tetradecadienoyl-CoA => 3-hydroxy-(7Z)-tetradecenoyl-CoA  (mitochondrion)
   Genes: PHATRDRAFT_35240 or PHATRDRAFT_55192

110. 3-hydroxacyl-CoA dehydrogenase (14:1 3-hydroxy-(7Z)) (HADH141_3H7Z_m)
   NAD+ + 3-hydroxy-(7Z)-tetradecenoyl-CoA => H+ + NADH + 3-oxo-(7Z)-tetradecenoyl-CoA  (mitochondrion)
   Genes: PHATRDRAFT_35240 or HAD2 [PHATRDRAFT_39681] or HAD1 [PHATRDRAFT_41886]

111. Beta-ketoacyl CoA thiolase (14:1 3-oxo-(7Z)) (KAT141_3OXO7Z_m)
   CoA + 3-oxo-(7Z)-tetradecenoyl-CoA => Acetyl-CoA + (5Z)-dodecenoyl-CoA  (mitochondrion)
   Genes: PHATRDRAFT_28068 or PHATRDRAFT_45947

112. Acyl-CoA dehydrogenase (12:1(5Z)) (ACOADH121_5Z_m)
   FAD + (5Z)-dodecenoyl-CoA => FADH2 + (2E,5Z)-dodecadienoyl-CoA  (mitochondrion)
   Genes: PHATRDRAFT_11014 or PHATRDRAFT_25932

113. Enoyl-CoA hydratase (12:2(2E,5Z)) (ECH122_2E5Z_m)
   H2O + (2E,5Z)-dodecadienoyl-CoA => 3-hydroxy-(5Z)-dodecenoyl-CoA  (mitochondrion)
   Genes: PHATRDRAFT_35240 or PHATRDRAFT_55192

114. 3-hydroxacyl-CoA dehydrogenase (12:1 3-hydroxy-(5Z)) (HADH121_3H5Z_m)
   NAD+ + 3-hydroxy-(5Z)-dodecenoyl-CoA => H+ + NADH + 3-oxo-(5Z)-dodecenoyl-CoA  (mitochondrion)
   Genes: PHATRDRAFT_35240 or HAD2 [PHATRDRAFT_39681] or HAD1 [PHATRDRAFT_41886]

115. Beta-ketoacyl CoA thiolase (12:1 3-oxo-(5Z)) (KAT121_3OXO5Z_m)
   CoA + 3-oxo-(5Z)-dodecenoyl-CoA => Acetyl-CoA + (3Z)-decenoyl-CoA  (mitochondrion)
   Genes: PHATRDRAFT_28068 or PHATRDRAFT_45947

116. Delta-3(Z)-Delta-2(E)-enoyl-CoA isomerase (10:1(3Z)) (ECOAI101_3Z_m)
   (3Z)-decenoyl-CoA => Trans-Dec-2-enoyl-CoA  (mitochondrion)
   Genes: PHATRDRAFT_18064

117. Acyl-CoA dehydrogenase (16:2(9Z,12Z)) (ACOADH162_9Z12Z_m)
   FAD + (9Z,12Z)-hexadecadienyl-CoA => FADH2 + (2E,9Z,12Z)-hexadecatrienoyl-CoA  (mitochondrion)
   Genes: PHATRDRAFT_11014 or PHATRDRAFT_25932

118. Enoyl-CoA hydratase (16:3(2E,9Z,12Z)) (ECH163_2E9Z12Z_m)
   H2O + (2E,9Z,12Z)-hexadecatrienoyl-CoA => 3-hydroxy-(9Z,12Z)-hexadecadienoyl-CoA  (mitochondrion)
   Genes: PHATRDRAFT_35240 or PHATRDRAFT_55192

119. 3-hydroxacyl-CoA dehydrogenase (16:2 3-hydroxy-(9Z,12Z)) (HADH162_3H9Z12Z_m)
   NAD+ + 3-hydroxy-(9Z,12Z)-hexadecadienoyl-CoA => H+ + NADH + 3-oxo-(9Z,12Z)-hexadecadienoyl-CoA  (mitochondrion)
   Genes: PHATRDRAFT_35240 or HAD2 [PHATRDRAFT_39681] or HAD1 [PHATRDRAFT_41886]

120. Beta-ketoacyl CoA thiolase (16:2 3-oxo-(9Z,12Z)) (KAT162_3OXO9Z12Z_m)
   CoA + 3-oxo-(9Z,12Z)-hexadecadienoyl-CoA => Acetyl-CoA + (7Z,10Z)-tetradecadienoyl-CoA  (mitochondrion)
   Genes: PHATRDRAFT_28068 or PHATRDRAFT_45947

121. Acyl-CoA dehydrogenase (14:2(7Z,10Z)) (ACOADH142_7Z10Z_m)
   FAD + (7Z,10Z)-tetradecadienoyl-CoA => FADH2 + (2E,7Z,10Z)-tetradecatrienoyl-CoA  (mitochondrion)
   Genes: PHATRDRAFT_11014 or PHATRDRAFT_25932

122. Enoyl-CoA hydratase (14:3(2E,7Z,10Z)) (ECH143_2E7Z10Z_m)
   H2O + (2E,7Z,10Z)-tetradecatrienoyl-CoA => 3-hydroxy-(7Z,10Z)-tetradecadienoyl-CoA  (mitochondrion)
   Genes: PHATRDRAFT_35240 or PHATRDRAFT_55192

123. 3-hydroxacyl-CoA dehydrogenase (14:2 3-hydroxy-(7Z,10Z)) (HADH142_3H7Z10Z_m)
   NAD+ + 3-hydroxy-(7Z,10Z)-tetradecadienoyl-CoA => H+ + NADH + 3-oxo-(7Z,10Z)-tetradecadienoyl-CoA  (mitochondrion)
   Genes: PHATRDRAFT_35240 or HAD2 [PHATRDRAFT_39681] or HAD1 [PHATRDRAFT_41886]

124. Beta-ketoacyl CoA thiolase (14:2 3-oxo-(7Z,10Z)) (KAT142_3OXO7Z10Z_m)
   CoA + 3-oxo-(7Z,10Z)-tetradecadienoyl-CoA => Acetyl-CoA + (5Z,8Z)-dodecadienoyl-CoA  (mitochondrion)
   Genes: PHATRDRAFT_28068 or PHATRDRAFT_45947

125. Acyl-CoA dehydrogenase (12:2(5Z,8Z)) (ACOADH122_5Z8Z_m)
   FAD + (5Z,8Z)-dodecadienoyl-CoA => FADH2 + (2E,5Z,8Z)-dodecatrienoyl-CoA  (mitochondrion)
   Genes: PHATRDRAFT_11014 or PHATRDRAFT_25932

126. Enoyl-CoA hydratase (12:3(2E,5Z,8Z)) (ECH123_2E5Z8Z_m)
   H2O + (2E,5Z,8Z)-dodecatrienoyl-CoA => 3-hydroxy-(5Z,8Z)-dodecadienoyl-CoA  (mitochondrion)
   Genes: PHATRDRAFT_35240 or PHATRDRAFT_55192

127. 3-hydroxacyl-CoA dehydrogenase (12:2 3-hydroxy-(5Z,8Z)) (HADH122_3H5Z8Z_m)
   NAD+ + 3-hydroxy-(5Z,8Z)-dodecadienoyl-CoA => H+ + NADH + 3-oxo-(5Z,8Z)-dodecadienoyl-CoA  (mitochondrion)
   Genes: PHATRDRAFT_35240 or HAD2 [PHATRDRAFT_39681] or HAD1 [PHATRDRAFT_41886]

128. Beta-ketoacyl CoA thiolase (12:2 3-oxo-(5Z,8Z)) (KAT122_3OXO5Z8Z_m)
   CoA + 3-oxo-(5Z,8Z)-dodecadienoyl-CoA => Acetyl-CoA + (3Z,6Z)-decadienoyl-CoA  (mitochondrion)
   Genes: PHATRDRAFT_28068 or PHATRDRAFT_45947

129. Delta-3(Z)-Delta-2(E)-enoyl-CoA isomerase (10:2(3Z,6Z)) (ECOAI102_3Z6Z_m)
   (3Z,6Z)-decadienoyl-CoA => (2E,6Z)-decadienoyl-CoA  (mitochondrion)
   Genes: PHATRDRAFT_18064

130. Enoyl-CoA hydratase (10:2(2E,6Z)) (ECH102_2E6Z_m)
   H2O + (2E,6Z)-decadienoyl-CoA => 3-hydroxy-(6Z)-decenoyl-CoA  (mitochondrion)
   Genes: PHATRDRAFT_35240 or PHATRDRAFT_55192

131. 3-hydroxacyl-CoA dehydrogenase (10:1 3-hydroxy-(6Z)) (HADH101_3H6Z_m)
   NAD+ + 3-hydroxy-(6Z)-decenoyl-CoA => H+ + NADH + 3-oxo-(6Z)-decenoyl-CoA  (mitochondrion)
   Genes: PHATRDRAFT_35240 or HAD2 [PHATRDRAFT_39681] or HAD1 [PHATRDRAFT_41886]

132. Beta-ketoacyl CoA thiolase (10:1 3-oxo-(6Z)) (KAT101_3OXO6Z_m)
   CoA + 3-oxo-(6Z)-decenoyl-CoA => Acetyl-CoA + (4Z)-octenoyl-CoA  (mitochondrion)
   Genes: PHATRDRAFT_28068 or PHATRDRAFT_45947

133. Acyl-CoA dehydrogenase (8:1(4Z)) (ACOADH81_4Z_m)
   FAD + (4Z)-octenoyl-CoA => FADH2 + (2E,4Z)-octadienoyl-CoA  (mitochondrion)
   Genes: PHATRDRAFT_11014 or PHATRDRAFT_25932

134. 2,4-dienoyl-CoA reductase (NADPH) (8:2(2E,4Z)) (DECOAR82_2E4Z_m)
   H+ + NADPH + (2E,4Z)-octadienoyl-CoA => NADP+ + (3E)-octenoyl-CoA  (mitochondrion)
   Genes: PHATRDRAFT_31367

135. Delta-3(Z)-Delta-2(E)-enoyl-CoA isomerase (8:1(3E)) (ECOAI81_3E_m)
   (3E)-octenoyl-CoA => Trans-Oct-2-enoyl-CoA  (mitochondrion)
   Genes: PHATRDRAFT_5527 or PHATRDRAFT_18064

136. Acyl-CoA dehydrogenase (16:3(6Z,9Z,12Z)) (ACOADH163_6Z9Z12Z_m)
   FAD + (6Z,9Z,12Z)-hexadecatrienoyl-CoA (C16:3) => FADH2 + (2E,6Z,9Z,12Z)-hexadecatetraenoyl-CoA  (mitochondrion)
   Genes: PHATRDRAFT_11014 or PHATRDRAFT_25932

137. Enoyl-CoA hydratase (16:4(2E,6Z,9Z,12Z)) (ECH164_2E6Z9Z12Z_m)
   H2O + (2E,6Z,9Z,12Z)-hexadecatetraenoyl-CoA => 3-hydroxy-(6Z,9Z,12Z)-hexadecatrienoyl-CoA  (mitochondrion)
   Genes: PHATRDRAFT_35240 or PHATRDRAFT_55192

138. 3-hydroxacyl-CoA dehydrogenase (16:3 3-hydroxy-(6Z,9Z,12Z)) (HADH163_3H6Z9Z12Z_m)
   NAD+ + 3-hydroxy-(6Z,9Z,12Z)-hexadecatrienoyl-CoA => H+ + NADH + 3-oxo-(6Z,9Z,12Z)-hexadecatrienoyl-CoA  (mitochondrion)
   Genes: PHATRDRAFT_35240 or HAD2 [PHATRDRAFT_39681] or HAD1 [PHATRDRAFT_41886]

139. Beta-ketoacyl CoA thiolase (16:3 3-oxo-(6Z,9Z,12Z)) (KAT163_3OXO6Z9Z12Z_m)
   CoA + 3-oxo-(6Z,9Z,12Z)-hexadecatrienoyl-CoA => Acetyl-CoA + (4Z,7Z,10Z)-tetradecatrienoyl-CoA  (mitochondrion)
   Genes: PHATRDRAFT_28068 or PHATRDRAFT_45947

140. Acyl-CoA dehydrogenase (14:3(4Z,7Z,10Z)) (ACOADH143_4Z7Z10Z_m)
   FAD + (4Z,7Z,10Z)-tetradecatrienoyl-CoA => FADH2 + (2E,4Z,7Z,10Z)-tetradecatetraenoyl-CoA  (mitochondrion)
   Genes: PHATRDRAFT_11014 or PHATRDRAFT_25932

141. 2,4-dienoyl-CoA reductase (NADPH) (14:4(2E,4Z,7Z,10Z)) (DECOAR144_2E4Z7Z10Z_m)
   H+ + NADPH + (2E,4Z,7Z,10Z)-tetradecatetraenoyl-CoA => NADP+ + (3E,7Z,10Z)-tetradecatrienoyl-CoA  (mitochondrion)
   Genes: PHATRDRAFT_31367

142. Delta-3(Z)-Delta-2(E)-enoyl-CoA isomerase (14:3(3E,7Z,10Z)) (ECOAI143_3E7Z10Z_m)
   (3E,7Z,10Z)-tetradecatrienoyl-CoA => (2E,7Z,10Z)-tetradecatrienoyl-CoA  (mitochondrion)
   Genes: PHATRDRAFT_5527 or PHATRDRAFT_18064

143. Acyl-CoA dehydrogenase (16:4(6Z,9Z,12Z,15Z)) (ACOADH164_6Z9Z12Z15Z_m)
   FAD + (6Z,9Z,12Z,15Z)-hexadecatetraenoyl-CoA (C16:4) => FADH2 + (2E,6Z,9Z,12Z,15Z)-hexadecapentaenoyl-CoA  (mitochondrion)
   Genes: PHATRDRAFT_11014 or PHATRDRAFT_25932

144. Enoyl-CoA hydratase (16:5(2E,6Z,9Z,12Z,15Z)) (ECH165_2E6Z9Z12Z15Z_m)
   H2O + (2E,6Z,9Z,12Z,15Z)-hexadecapentaenoyl-CoA => 3-hydroxy-(6Z,9Z,12Z,15Z)-hexadecatetraenoyl-CoA  (mitochondrion)
   Genes: PHATRDRAFT_35240 or PHATRDRAFT_55192

145. 3-hydroxacyl-CoA dehydrogenase (16:4 3-hydroxy-(6Z,9Z,12Z,15Z)) (HADH164_3H6Z9Z12Z15Z_m)
   NAD+ + 3-hydroxy-(6Z,9Z,12Z,15Z)-hexadecatetraenoyl-CoA => H+ + NADH + 3-oxo-(6Z,9Z,12Z,15Z)-hexadecatetraenoyl-CoA  (mitochondrion)
   Genes: PHATRDRAFT_35240 or HAD2 [PHATRDRAFT_39681] or HAD1 [PHATRDRAFT_41886]

146. Beta-ketoacyl CoA thiolase (16:4 3-oxo-(6Z,9Z,12Z,15Z)) (KAT164_3OXO6Z9Z12Z15Z_m)
   CoA + 3-oxo-(6Z,9Z,12Z,15Z)-hexadecatetraenoyl-CoA => Acetyl-CoA + (4Z,7Z,10Z,13Z)-tetradecatetraenoyl-CoA  (mitochondrion)
   Genes: PHATRDRAFT_28068 or PHATRDRAFT_45947

147. Acyl-CoA dehydrogenase (14:4(4Z,7Z,10Z,13Z)) (ACOADH144_4Z7Z10Z13Z_m)
   FAD + (4Z,7Z,10Z,13Z)-tetradecatetraenoyl-CoA => FADH2 + (2E,4Z,7Z,10Z,13Z)-tetradecapentaenoyl-CoA  (mitochondrion)
   Genes: PHATRDRAFT_11014 or PHATRDRAFT_25932

148. 2,4-dienoyl-CoA reductase (NADPH) (14:5(2E,4Z,7Z,10Z,13Z)) (DECOAR145_2E4Z7Z10Z13Z_m)
   H+ + NADPH + (2E,4Z,7Z,10Z,13Z)-tetradecapentaenoyl-CoA => NADP+ + (3E,7Z,10Z,13Z)-tetradecatetraenoyl-CoA  (mitochondrion)
   Genes: PHATRDRAFT_31367

149. Delta-3(Z)-Delta-2(E)-enoyl-CoA isomerase (14:4(3E,7Z,10Z,13Z)) (ECOAI144_3E7Z10Z13Z_m)
   (3E,7Z,10Z,13Z)-tetradecatetraenoyl-CoA => (2E,7Z,10Z,13Z)-tetradecatetraenoyl-CoA  (mitochondrion)
   Genes: PHATRDRAFT_5527 or PHATRDRAFT_18064

150. Enoyl-CoA hydratase (14:4(2E,7Z,10Z,13Z)) (ECH144_2E7Z10Z13Z_m)
   H2O + (2E,7Z,10Z,13Z)-tetradecatetraenoyl-CoA => 3-hydroxy-(7Z,10Z,13Z)-tetradecatrienoyl-CoA  (mitochondrion)
   Genes: PHATRDRAFT_35240 or PHATRDRAFT_55192

151. 3-hydroxacyl-CoA dehydrogenase (14:3 3-hydroxy-(7Z,10Z,13Z)) (HADH143_3H7Z10Z13Z_m)
   NAD+ + 3-hydroxy-(7Z,10Z,13Z)-tetradecatrienoyl-CoA => H+ + NADH + 3-oxo-(7Z,10Z,13Z)-tetradecatrienoyl-CoA  (mitochondrion)
   Genes: PHATRDRAFT_35240 or HAD2 [PHATRDRAFT_39681] or HAD1 [PHATRDRAFT_41886]

152. Beta-ketoacyl CoA thiolase (14:3 3-oxo-(7Z,10Z,13Z)) (KAT143_3OXO7Z10Z13Z_m)
   CoA + 3-oxo-(7Z,10Z,13Z)-tetradecatrienoyl-CoA => Acetyl-CoA + (5Z,8Z,11Z)-dodecatrienoyl-CoA  (mitochondrion)
   Genes: PHATRDRAFT_28068 or PHATRDRAFT_45947

153. Acyl-CoA dehydrogenase (12:3(5Z,8Z,11Z)) (ACOADH123_5Z8Z11Z_m)
   FAD + (5Z,8Z,11Z)-dodecatrienoyl-CoA => FADH2 + (2E,5Z,8Z,11Z)-dodecatetraenoyl-CoA  (mitochondrion)
   Genes: PHATRDRAFT_11014 or PHATRDRAFT_25932

154. Enoyl-CoA hydratase (12:4(2E,5Z,8Z,11Z)) (ECH124_2E5Z8Z11Z_m)
   H2O + (2E,5Z,8Z,11Z)-dodecatetraenoyl-CoA => 3-hydroxy-(5Z,8Z,11Z)-dodecatrienoyl-CoA  (mitochondrion)
   Genes: PHATRDRAFT_35240 or PHATRDRAFT_55192

155. 3-hydroxacyl-CoA dehydrogenase (12:3 3-hydroxy-(5Z,8Z,11Z)) (HADH123_3H5Z8Z11Z_m)
   NAD+ + 3-hydroxy-(5Z,8Z,11Z)-dodecatrienoyl-CoA => H+ + NADH + 3-oxo-(5Z,8Z,11Z)-dodecatrienoyl-CoA  (mitochondrion)
   Genes: PHATRDRAFT_35240 or HAD2 [PHATRDRAFT_39681] or HAD1 [PHATRDRAFT_41886]

156. Beta-ketoacyl CoA thiolase (12:3 3-oxo-(5Z,8Z,11Z)) (KAT123_3OXO5Z8Z11Z_m)
   CoA + 3-oxo-(5Z,8Z,11Z)-dodecatrienoyl-CoA => Acetyl-CoA + (3Z,6Z,9Z)-decatrienoyl-CoA  (mitochondrion)
   Genes: PHATRDRAFT_28068 or PHATRDRAFT_45947

157. Delta-3(Z)-Delta-2(E)-enoyl-CoA isomerase (10:3(3Z,6Z,9Z)) (ECOAI103_3Z6Z9Z_m)
   (3Z,6Z,9Z)-decatrienoyl-CoA => (2E,6Z,9Z)-decatrienoyl-CoA  (mitochondrion)
   Genes: PHATRDRAFT_18064

158. Enoyl-CoA hydratase (10:3(2E,6Z,9Z)) (ECH103_2E6Z9Z_m)
   H2O + (2E,6Z,9Z)-decatrienoyl-CoA => 3-hydroxy-(6Z,9Z)-decadienoyl-CoA  (mitochondrion)
   Genes: PHATRDRAFT_35240 or PHATRDRAFT_55192

159. 3-hydroxacyl-CoA dehydrogenase (10:2 3-hydroxy-(6Z,9Z)) (HADH102_3H6Z9Z_m)
   NAD+ + 3-hydroxy-(6Z,9Z)-decadienoyl-CoA => H+ + NADH + 3-oxo-(6Z,9Z)-decadienoyl-CoA  (mitochondrion)
   Genes: PHATRDRAFT_35240 or HAD2 [PHATRDRAFT_39681] or HAD1 [PHATRDRAFT_41886]

160. Beta-ketoacyl CoA thiolase (10:2 3-oxo-(6Z,9Z)) (KAT102_3OXO6Z9Z_m)
   CoA + 3-oxo-(6Z,9Z)-decadienoyl-CoA => Acetyl-CoA + (4Z,7Z)-octadienoyl-CoA  (mitochondrion)
   Genes: PHATRDRAFT_28068 or PHATRDRAFT_45947

161. Acyl-CoA dehydrogenase (8:2(4Z,7Z)) (ACOADH82_4Z7Z_m)
   FAD + (4Z,7Z)-octadienoyl-CoA => FADH2 + (2E,4Z,7Z)-octatrienoyl-CoA  (mitochondrion)
   Genes: PHATRDRAFT_11014 or PHATRDRAFT_25932

162. 2,4-dienoyl-CoA reductase (NADPH) (8:3(2E,4Z,7Z)) (DECOAR83_2E4Z7Z_m)
   H+ + NADPH + (2E,4Z,7Z)-octatrienoyl-CoA => NADP+ + (3E,7Z)-octadienoyl-CoA  (mitochondrion)
   Genes: PHATRDRAFT_31367

163. Delta-3(Z)-Delta-2(E)-enoyl-CoA isomerase (8:2(3E,7Z)) (ECOAI82_3E7Z_m)
   (3E,7Z)-octadienoyl-CoA => (2E,7Z)-octadienoyl-CoA  (mitochondrion)
   Genes: PHATRDRAFT_5527 or PHATRDRAFT_18064

164. Enoyl-CoA hydratase (8:2(2E,7Z)) (ECH82_2E7Z_m)
   H2O + (2E,7Z)-octadienoyl-CoA => 3-hydroxy-(7Z)-octenoyl-CoA  (mitochondrion)
   Genes: PHATRDRAFT_35240 or PHATRDRAFT_55192

165. 3-hydroxacyl-CoA dehydrogenase (8:1 3-hydroxy-(7Z)) (HADH81_3H7Z_m)
   NAD+ + 3-hydroxy-(7Z)-octenoyl-CoA => H+ + NADH + 3-oxo-(7Z)-octenoyl-CoA  (mitochondrion)
   Genes: PHATRDRAFT_35240 or HAD2 [PHATRDRAFT_39681] or HAD1 [PHATRDRAFT_41886]

166. Beta-ketoacyl CoA thiolase (8:1 3-oxo-(7Z)) (KAT81_3OXO7Z_m)
   CoA + 3-oxo-(7Z)-octenoyl-CoA => Acetyl-CoA + (5Z)-hexenoyl-CoA  (mitochondrion)
   Genes: PHATRDRAFT_28068 or PHATRDRAFT_45947

167. Acyl-CoA dehydrogenase (6:1(5Z)) (ACOADH61_5Z_m)
   FAD + (5Z)-hexenoyl-CoA => FADH2 + (2E,5Z)-hexadienoyl-CoA  (mitochondrion)
   Genes: PHATRDRAFT_11014 or PHATRDRAFT_25932

168. Enoyl-CoA hydratase (6:2(2E,5Z)) (ECH62_2E5Z_m)
   H2O + (2E,5Z)-hexadienoyl-CoA => 3-hydroxy-(5Z)-hexenoyl-CoA  (mitochondrion)
   Genes: PHATRDRAFT_35240 or PHATRDRAFT_55192

169. 3-hydroxacyl-CoA dehydrogenase (6:1 3-hydroxy-(5Z)) (HADH61_3H5Z_m)
   NAD+ + 3-hydroxy-(5Z)-hexenoyl-CoA => H+ + NADH + 3-oxo-(5Z)-hexenoyl-CoA  (mitochondrion)
   Genes: PHATRDRAFT_35240 or HAD2 [PHATRDRAFT_39681] or HAD1 [PHATRDRAFT_41886]

170. Beta-ketoacyl CoA thiolase (6:1 3-oxo-(5Z)) (KAT61_3OXO5Z_m)
   CoA + 3-oxo-(5Z)-hexenoyl-CoA => Acetyl-CoA + Vinylacetyl-CoA  (mitochondrion)
   Genes: PHATRDRAFT_28068 or PHATRDRAFT_45947